Glyoxylate and dicarboxylate metabolism in Escherichia coli MP021017 1
Subsystem of AGORA2 Escherichia coli MP021017 1, a genome-scale metabolic model of Escherichia coli MP021017 1, version 2.01. It holds 18 reactions and 38 genes.

- 2-Hydroxy-3-oxoadipate + CO2 <=> 2-Oxoglutarate + glyoxylate + H+ in the cytosol. 2-Hydroxy-3-oxoadipate glyoxylate-lyase (carboxylating), encoded by ECMP0210171_RS13835.
- 2 glyoxylate + H+ => 2-Hydroxy-3-oxopropanoate + CO2 in the cytosol. glyoxalate carboligase (EC 4.1.1.47), encoded by ECMP0210171_RS02375 or WP_001096881.1.
- 3-hydroxypyruvate <=> 2-Hydroxy-3-oxopropanoate in the cytosol. hydroxypyruvate isomerase (EC 5.3.1.22), encoded by ECMP0210171_RS16810 or WP_000943556.1 or ECMP0210171_RS02370.
- 2-Hydroxy-3-oxopropanoate + H+ + NADH => D-glycerate + NAD+ in the cytosol. tartronate semialdehyde reductase irreversible, encoded by (WP_001303675.1 or ECMP0210171_RS18930 or ECMP0210171_RS02365 or WP_000765839.1) or (ECMP0210171_RS02365 or ECMP0210171_RS18930 or WP_001303675.1 or WP_000765839.1).
- ATP + D-glycerate => D-Glycerate 2-phosphate + ADP + H+ in the cytosol. Glycerate Kinase (EC 2.7.1.165, 2.7.1.31), encoded by WP_000789751.1 or ECMP0210171_RS10080 or ECMP0210171_RS14545.
- 2-Hydroxy-3-oxopropanoate + H+ + NADPH <=> D-glycerate + NADP+ in the cytosol. tartronate semialdehyde reductase, NADP (EC 1.1.1.60), encoded by (WP_001303675.1 or ECMP0210171_RS18930 or ECMP0210171_RS02365 or WP_000765839.1) or (WP_001303675.1 or ECMP0210171_RS18930 or ECMP0210171_RS02365 or WP_000765839.1).
- glyoxylate + H2O + NAD+ => 2 H+ + NADH + oxalate(2-) in the cytosol. Glyoxylate Oxidase, encoded by WP_001359414.1 or WP_000115944.1 or WP_000153502.1 or WP_001075690.1.
- CoA + glyoxylate + NADP+ <=> NADPH + oxalyl-CoA in the cytosol. Glyoxylate:NADP+ oxidoreductase (CoA-oxalylating), encoded by WP_071590950.1.
- CoA + H+ + L-malate <=> Acetyl-CoA + glyoxylate + H2O in the cytosol. Glyoxylate synthase, reversible (EC 2.3.3.9), encoded by 1116057.3.4761_44.peg.
- Formate + NAD+ => CO2 + NADH in the cytosol. Formate Dehydrogenase (EC 1.2.1.2), encoded by ECMP0210171_RS08775 or (ECMP0210171_RS08760 or ECMP0210171_RS08765) or ECMP0210171_RS08770 or ECMP0210171_RS08920 or (ECMP0210171_RS23265 or ECMP0210171_RS23260) or ECMP0210171_RS23250 or ECMP0210171_RS23255 or ECMP0210171_RS23270.
- Formamide <=> hydrogen cyanide + H2O in the cytosol. Formamide hydro-lyase, encoded by ECMP0210171_RS24830.
- glycolaldehyde + H2O + NAD+ <=> glycolate + 2 H+ + NADH in the cytosol. Glycolaldehyde dehydrogenase (EC 1.2.1.21), encoded by ECMP0210171_RS08425.
- H+ + (S)-lactaldehyde + NADH <=> (S)-propane-1,2-diol + NAD+ in the cytosol. lacaldehyde reductase (S-propane-1,2-diol forming) (EC 1.1.1.77), encoded by (WP_000013588.1 or ECMP0210171_RS17155) or (ECMP0210171_RS17155 or WP_000013588.1).
- 2-phosphonatoglycolate(3-) + H2O => glycolate + phosphate in the cytosol. Phosphoglycolate Phosphatase (EC 3.1.3.18), encoded by WP_000032691.1 or ECMP0210171_RS20275.
- H+ + L-tartrate => CO2 + D-glycerate in the cytosol. (R,R)-tartrate carboxy-lyase (D-glycerate-forming), irreversible, encoded by ECMP0210171_RS11195 and ECMP0210171_RS11195.
- L-tartrate => H2O + Oxaloacetate in the cytosol. L(+)-tartrate dehydratase (EC 4.2.1.32), encoded by ECMP0210171_RS18625 or ECMP0210171_RS18620.
- NAD+ + L-tartrate <=> H+ + NADH + Oxaloglycolate in the cytosol. tartrate dehydrogenase (EC 1.1.1.93), encoded by (ECMP0210171_RS11195 and ECMP0210171_RS11195) or ECMP0210171_RS11195.
- NAD+ + meso-Tartrate <=> H+ + NADH + Oxaloglycolate in the cytosol. meso-Tartaric acid:NAD+ oxidoreductase (EC 1.1.1.93), encoded by (ECMP0210171_RS11195 and ECMP0210171_RS11195) or ECMP0210171_RS11195.